D-Glutamine and D-glutamate metabolism in Lentilactobacillus parabuchneri
Subsystem of Lactobacillus parabuchneri strain FAM21838 (Tjmoutinho/Lactobacillus), a genome-scale metabolic model of Lentilactobacillus parabuchneri. It holds 3 reactions and 3 genes.
The model file names no subsystems; reactions are grouped by the subsystem or pathway that their identifiers have in BiGG, VMH, KEGG or MetaCyc, so a group may be only a fragment of its pathway.

reaction | equation | compartment | EC | gene rule | PMID
glutamate racemase | L-Glutamate ⇌ D-Glutamate | cytosol | 5.1.1.3 | 152331_._18_._peg_._2312 or 152331_._18_._peg_._1271 | -
UDP-N-acetylmuramoyl-L-alanine:D-glutamate ligase(ADP-forming) | ATP + D-Glutamate + UDP-N-acetylmuramoyl-L-alanine → ADP + Phosphate + H+ + UDP-N-acetylmuramoyl-L-alanyl-D-glutamate | cytosol | 6.3.2.9 | 152331_._18_._peg_._177 | -
UDP-N-acetylmuramate:L-alanine ligase (ADP-forming) | ATP + L-Alanine + UDP-MurNAc → ADP + Phosphate + H+ + UDP-N-acetylmuramoyl-L-alanine | cytosol | 6.3.2.8 | - | -